Fischerella-sp-NIES-3754 (paromita98/RECONSTRUCTION-OF-GENOME-SCALE-METABOLIC-MODEL): isorenieratene biosynthesis I (actinobacteria)
Organism: an organism or community that the file does not name
5 reactions and 2 genes.

1. carotenoid beta-end group lyase (decyclizing) (rxn03646_c0), EC 5.5.1.19
   Lycopene → gamma-Carotene  (cytosol)
   Genes: NZ_AP017305_1_2376019_2374625 or NZ_AP017305_1_68686_66575

2. carotenoid beta-end group lyase (decyclizing) (rxn11574_c0), EC 5.5.1.19
   gamma-Carotene → beta-Carotene  (cytosol)
   Genes: NZ_AP017305_1_2376019_2374625 or NZ_AP017305_1_68686_66575

3. carotenoid beta-end group lyase (decyclizing) (rxn04771_c0), EC 5.5.1.19
   delta-Carotene → alpha-Carotene  (cytosol)
   Genes: NZ_AP017305_1_2376019_2374625 or NZ_AP017305_1_68686_66575

4. carotenoid beta-end group lyase (decyclizing) (rxn11625_c0), EC 5.5.1.19
   Neurosporene → beta-Zeacarotene  (cytosol)
   Genes: NZ_AP017305_1_2376019_2374625 or NZ_AP017305_1_68686_66575

5. carotenoid beta-end group lyase (decyclizing) (rxn07646_c0), EC 5.5.1.19
   beta-Zeacarotene → 7,8-Dihydro-beta-carotene  (cytosol)
   Genes: NZ_AP017305_1_2376019_2374625 or NZ_AP017305_1_68686_66575

Genes: NZ_AP017305_1_2376019_2374625, NZ_AP017305_1_68686_66575